Organism: Bos taurus
Category: Metabolite Pathway / Metabolic
Propagated by homology from SMP0017787

## Description
A triglyceride (TG, triacylglycerol, TAG, or triacylglyceride) is an ester derived from glycerol and three fatty acids. Triglycerides are the main constituents of body fat in humans and other animals, as well as vegetable fat. They are also present in the blood to enable the bidirectional transference of adipose fat and blood glucose from the liver, and are a major component of human skin oils. (Wikipedia) De novo biosynthesis of triglycerides is also known as the phosphatidic acid pathway, and it is mainly associated with the liver and adipose tissue. All membrane-localized enzymes are coloured dark green in the image. First, dihydroxyacetone phosphate (or glycerone phosphate) from glycolysis is used by the cytosolic enzyme glycerol-3-phosphate dehydrogenase [NAD(+)] to synthesize sn-glycerol 3-phosphate. Second, the mitochondrial outer membrane enzyme glycerol-3-phosphate acyltransferase esterifies an acyl-group to the sn-1 position of sn-glycerol 3-phosphate to form 1-acyl-sn-glycerol 3-phosphate (lysophosphatidic acid or LPA). The next three steps are localized to the endoplasmic reticulum membrane. The enzyme 1-acyl-sn-glycerol-3-phosphate acyltransferase converts LPA into phosphatidic acid (1,2-diacyl-sn-glycerol 3-phosphate) by esterifying an acyl-group to the sn-2 position of the glycerol backbone. Next, magnesium-dependent phosphatidate phosphatase catalyzes the conversion of phosphatidic acid into diacylglycerol. Last, the enzyme diacylglycerol O-acyltransferase synthesizes triacylglycerol from diacylglycerol and a fatty acyl-CoA.

## Reactions among these elements
1. Dihydroxyacetone phosphate + NADH => Glycerol 3-phosphate + NAD; enzyme: Glycerol-3-phosphate dehydrogenase [NAD(+)], cytoplasmic (GPD1)
2. LysoPA(16:0/0:0) + Myristoleoyl-CoA => Coenzyme A + PA(16:0/14:1(9Z)); enzyme: 1-Acyl-sn-glycerol-3-phosphate acyltransferase
3. PA(16:0/14:1(9Z)) + Water => DG(16:0/14:1(9Z)/0:0) + Phosphate; enzyme: Phosphatidate phosphatase
4. DG(16:0/14:1(9Z)/0:0) + Clupanodonoyl-CoA => TG(16:0/14:1(9Z)/22:5(7Z,10Z,13Z,16Z,19Z)) + Coenzyme A; enzyme: Diacylglycerol O-acyltransferase

## Proteins
Glycerol-3-phosphate dehydrogenase [NAD(+)], cytoplasmic (GPD1, Q5EA88)

## Metabolites
Clupanodonoyl-CoA; Coenzyme A; DG(16:0/14:1(9Z)/0:0); Dihydroxyacetone phosphate; Glycerol 3-phosphate; Hydrogen Ion; LysoPA(16:0/0:0); Myristoleoyl-CoA; NAD; NADH; PA(16:0/14:1(9Z)); Phosphate; TG(16:0/14:1(9Z)/22:5(7Z,10Z,13Z,16Z,19Z)); Water

## References
PMID 16305752, PMID 16276094, PMID 11860120, PMID 19393038, PMID 11827942, PMID 12077321

Pathway: De Novo Triacylglycerol Biosynthesis TG(16:0/14:1(9Z)/22:5(7Z,10Z,13Z,16Z,19Z)) (SMP0151912)